SRR9205559.asm1 (Gibbons-Lab/2021_microbiome_course_data): Valine, leucine, and isoleucine metabolism
Organism: an organism or community that the file does not name
22 reactions and 23 genes.
The model file names no subsystems; reactions are grouped by the subsystem or pathway that their identifiers have in BiGG, VMH, KEGG or MetaCyc, so a group may be only a fragment of its pathway.

reaction | equation | compartment | EC | gene rule | PMID
3AIBT2: L 3 aminoisobutyrate transaminase | L-Alanine + (S)-Methylmalonate semialdehyde ⇌ L-3-Amino-isobutanoate + Pyruvate | cytosol | - | k141_55_97 | -
ACHBS: 2-aceto-2-hydroxybutanoate synthase | 2-Oxobutanoate + H+ + Pyruvate → (S)-2-Aceto-2-hydroxybutanoate + CO2 | cytosol | 2.2.1.6 | k141_11_38 or k141_59_143 or k141_97_13 or (k141_59_143 and k141_77_168) or (k141_77_168 and k141_97_13) | -
KARA2: Ketol-acid reductoisomerase (2-Acetolactate) | (S)-2-Aceto-2-hydroxybutanoate + H+ + NADPH ⇌ (R)-2,3-Dihydroxy-3-methylpentanoate + NADP+ | cytosol | 1.1.1.86 | k141_59_140 | -
DHAD2: Dihydroxy-acid dehydratase (2,3-dihydroxy-3-methylpentanoate) | (R)-2,3-Dihydroxy-3-methylpentanoate → (S)-3-Methyl-2-oxopentanoate + H2O | cytosol | 4.2.1.9 | k141_59_144 | -
ILETA: Isoleucine transaminase | 2-Oxoglutarate + L-Isoleucine ⇌ (S)-3-Methyl-2-oxopentanoate + L-Glutamate | cytosol | 2.6.1.42 | k141_4_59 | -
LEUTA: Leucine transaminase | 2-Oxoglutarate + L-Leucine ⇌ 4-Methyl-2-oxopentanoate + L-Glutamate | cytosol | 2.6.1.42, 2.6.1.6, 2.6.1.67 | k141_4_59 | -
LEUTAi: Leucine transaminase (irreversible) | 4-Methyl-2-oxopentanoate + L-Glutamate → 2-Oxoglutarate + L-Leucine | cytosol | 2.6.1.42, 2.6.1.6, 2.6.1.67 | k141_4_100 | -
VALTA: Valine transaminase | 2-Oxoglutarate + L-Valine ⇌ 3-Methyl-2-oxobutanoate + L-Glutamate | cytosol | 2.6.1.42, 2.6.1.6 | k141_4_59 or k141_79_41 | -
IPPS: 2-isopropylmalate synthase | 3-Methyl-2-oxobutanoate + Acetyl-CoA + H2O → 3-Carboxy-3-hydroxy-4-methylpentanoate + CoA + H+ | cytosol | 2.3.3.13 | k141_78_2 or k141_78_5 | -
IPPMIb: 2-isopropylmalate hydratase | 2-Isopropylmaleate + H2O ⇌ 3-Carboxy-3-hydroxy-4-methylpentanoate | cytosol | 4.2.1.33 | k141_78_3 or k141_78_4 or (k141_78_3 and k141_78_4) | -
VPAMTr: Valine-pyruvate aminotransferase | 3-Methyl-2-oxobutanoate + L-Alanine ⇌ Pyruvate + L-Valine | cytosol | 2.6.1.66 | k141_85_365 or k141_93_23 | -
ACLS: Acetolactate synthase | H+ + 2 Pyruvate → (S)-2-Acetolactate + CO2 | cytosol | 2.2.1.6 | k141_11_38 or k141_59_143 or k141_97_13 or (k141_59_143 and k141_77_168) or (k141_77_168 and k141_97_13) | -
KARA1: Ketol-acid reductoisomerase (2,3-dihydroxy-3-methylbutanoate) | (R)-2,3-Dihydroxy-3-methylbutanoate + NADP+ ⇌ (S)-2-Acetolactate + H+ + NADPH | cytosol | 1.1.1.383, 1.1.1.86 | k141_59_140 | -
DHAD1: Dihydroxy-acid dehydratase (2,3-dihydroxy-3-methylbutanoate) | (R)-2,3-Dihydroxy-3-methylbutanoate → 3-Methyl-2-oxobutanoate + H2O | cytosol | 4.2.1.9 | k141_59_144 | -
IBHH | 2 methylbutyraldehyde + NADH ⇌ H+ + Isobutanol + NAD+ | cytosol | - | k141_85_419 | -
IPMD: 3-isopropylmalate dehydrogenase | 3-Carboxy-2-hydroxy-4-methylpentanoate + NAD+ → 3-Carboxy-4-methyl-2-oxopentanoate + H+ + NADH | cytosol | 1.1.1.85 | k141_59_136 or k141_78_6 | -
OMCDC: 2-Oxo-4-methyl-3-carboxypentanoate decarboxylation | 3-Carboxy-4-methyl-2-oxopentanoate + H+ → 4-Methyl-2-oxopentanoate + CO2 | cytosol | 1.1.1.85 | k141_59_136 or k141_78_6 (can also be spontaneous) | -
IPPMIa: 3-isopropylmalate dehydratase | 3-Carboxy-2-hydroxy-4-methylpentanoate ⇌ 2-Isopropylmaleate + H2O | cytosol | 4.2.1.33 | k141_78_3 or k141_78_4 or (k141_78_3 and k141_78_4) | -
IVCS: Isovaleryl CoA synthetase | 3-Methylbutanoic acid + ATP + CoA → AMP + Isovaleryl-CoA + Diphosphate | cytosol | - | k141_7_50 | -
MB2CFO | FAD + 2-methylbutanoyl-CoA → Trans-2-Methylbut-2-enoyl-CoA + FADH2 + 4 H+ | cytosol | - | k141_97_24 | -
THRD_L: L-threonine deaminase | L-Threonine → 2-Oxobutanoate + Ammonium | cytosol | 4.3.1.19 | k141_11_19 or k141_59_143 or k141_77_88 | -
ilvg: Isoleucine biosynthesi step i | 2-Oxobutanoate + Hydroxy ethyl Thiamin diphosphate → (S)-2-Aceto-2-hydroxybutanoate + Thiamine diphosphate | cytosol | - | k141_59_143 | -